NT5044 (franciscozorrilla/melanie_screen_GEMs): Alanine and Aspartate Metabolism
Organism: an organism or community that the file does not name
5 reactions and 10 genes.
The model file names no subsystems; reactions are grouped by the subsystem or pathway that their identifiers have in BiGG, VMH, KEGG or MetaCyc, so a group may be only a fragment of its pathway.

1. Alanine racemase, EC 5.1.1.1
   L-Alanine ⇌ D-Alanine  (cytosol)
   Genes: NC_017867_1_560

2. L-alanine transaminase, EC 2.6.1.2
   2-Oxoglutarate + L-Alanine ⇌ L-Glutamate + Pyruvate  (cytosol)
   Genes: NC_017867_1_350 or NC_017867_1_664 or NC_017867_1_804 or NC_017867_1_806

3. Aspartate transaminase, EC 2.6.1.1
   2-Oxoglutarate + L-Aspartate ⇌ L-Glutamate + Oxaloacetate  (cytosol)
   Genes: NC_017867_1_1227 or NC_017867_1_1274 or NC_017867_1_294 or NC_017867_1_806

4. Asparagine synthase (glutamine-hydrolysing), EC 6.3.5.4
   L-Aspartate + ATP + L-Glutamine + H2O → AMP + L-Asparagine + L-Glutamate + H+ + Diphosphate  (cytosol)
   Genes: NC_017867_1_572

5. L-aspartase, EC 4.3.1.1
   L-Aspartate → Fumarate + Ammonium  (cytosol)
   Genes: NC_017867_1_991

Genes: NC_017867_1_560, NC_017867_1_350, NC_017867_1_664, NC_017867_1_804, NC_017867_1_806, NC_017867_1_572, NC_017867_1_991, NC_017867_1_1227, NC_017867_1_1274, NC_017867_1_294